A KEGG organism pathway
Organism: Achromobacter sp. ES-001 (Prokaryotes > Bacteria > Betaproteobacteria > Achromobacter)
Genes are placed on KEGG's reference pathway by orthology. The organism may not use every step.

[Genes]
KYT87_20630: CoA transferase [K01796; EC 5.1.99.4]
KYT87_26555: phytanoyl-CoA dioxygenase family protein [K00477; EC 1.14.11.18]
KYT87_03540: AMP-binding protein [K01897; EC 6.2.1.3]
KYT87_03985: acyl--CoA ligase [K01897; EC 6.2.1.3]
KYT87_16690: AMP-binding protein [K01897; EC 6.2.1.3]
KYT87_18980: AMP-binding protein [K01897; EC 6.2.1.3]
KYT87_28295: AMP-binding protein [K01897; EC 6.2.1.3]
nudC (KYT87_13425): (GenBank) NAD(+) diphosphatase [K03426; EC 3.6.1.22]
KYT87_18505: malonyl-CoA decarboxylase [K01578; EC 4.1.1.9]
KYT87_16950: FAD-binding oxidoreductase [K00803; EC 2.5.1.26]
KYT87_12705: aminotransferase class V-fold PLP-dependent enzyme [K00830; EC 2.6.1.44, 2.6.1.45, 2.6.1.51]
icd (KYT87_05465): (GenBank) NADP-dependent isocitrate dehydrogenase [K00031; EC 1.1.1.42]
KYT87_14950: NADP-dependent isocitrate dehydrogenase [K00031; EC 1.1.1.42]
KYT87_21095: hydroxymethylglutaryl-CoA lyase [K01640; EC 4.1.3.4]
KYT87_24695: hydroxymethylglutaryl-CoA lyase [K01640; EC 4.1.3.4]
KYT87_27960: hydroxymethylglutaryl-CoA lyase [K01640; EC 4.1.3.4]
KYT87_15570: catalase [K03781; EC 1.11.1.6]
KYT87_29655: catalase [K03781; EC 1.11.1.6]
KYT87_12455: superoxide dismutase family protein [K04565; EC 1.15.1.1]
sodB (KYT87_17255): (GenBank) superoxide dismutase [Fe] [K04564; EC 1.15.1.1]
KYT87_25400: superoxide dismutase [K04564; EC 1.15.1.1]

Name of this pathway: Peroxisome - Achromobacter sp. ES-001
KEGG pathway acha04146
Class: Cellular Processes > Transport and catabolism
